One subsystem of Model Exported from COBRA Toolbox (hongzhonglu/yeast_GEM_multi_omics_analysis), a genome-scale metabolic model of Saccharomyces cerevisiae S288C: 19 reactions and 25 genes.

1. citrate to cis-aconitate(3-), cytoplasmic
   citrate ⇌ cis-aconitate + H2O  (cytoplasm)
   Genes: ACO1 [YLR304C]

2. cis-aconitate(3-) to isocitrate
   cis-aconitate + H2O ⇌ isocitrate  (cytoplasm)
   Genes: ACO1 [YLR304C]

3. isocitrate dehydrogenase (NADP)
   isocitrate + NADP(+) ⇌ 2-oxoglutarate + CO2 + NADPH  (cytoplasm)
   Genes: IDP2 [YLR174W]

4. fumarase, cytoplasmic
   fumarate + H2O ⇌ (S)-malate  (cytoplasm)
   Genes: FUM1 [YPL262W]

5. malate dehydrogenase, cytoplasmic
   (S)-malate + NAD ⇌ H+ + NADH + oxaloacetate  (cytoplasm)
   Genes: MDH2 [YOL126C]

6. malate dehydrogenase, peroxisomal
   (S)-malate + NAD ⇌ H+ + NADH + oxaloacetate  (cytoplasm)
   Genes: MDH3 [YDL078C]

7. citrate synthase, peroxisomal
   acetyl-CoA + H2O + oxaloacetate → citrate + CoA + H+  (cytoplasm)
   Genes: CIT2 [YCR005C]

8. cis-aconitate(3-) to isocitrate
   cis-aconitate + H2O ⇌ isocitrate  (cytoplasm)
   Genes: ACO1 [YLR304C]

9. isocitrate dehydrogenase (NAD+)
   isocitrate + NAD → 2-oxoglutarate + CO2 + NADH  (cytoplasm)
   Genes: IDH1 [YNL037C] and IDH2 [YOR136W]

10. oxoglutarate dehydrogenase (lipoamide)
   2-oxoglutarate + H+ + lipoamide → CO2 + S(8)-succinyldihydrolipoamide  (cytoplasm)
   Genes: (KGD2 [YDR148C] and LPD1 [YFL018C] and KGD1 [YIL125W] and KGD4 [YFR049W]) or (KGD2 [YDR148C] and LPD1 [YFL018C] and KGD1 [YIL125W])

11. oxoglutarate dehydrogenase (dihydrolipoamide S-succinyltransferase)
   CoA + S(8)-succinyldihydrolipoamide → dihydrolipoamide + succinyl-CoA  (cytoplasm)
   Genes: (KGD2 [YDR148C] and LPD1 [YFL018C] and KGD1 [YIL125W] and KGD4 [YFR049W]) or (KGD2 [YDR148C] and LPD1 [YFL018C] and KGD1 [YIL125W])

12. succinate-CoA ligase (ADP-forming)
   ADP + phosphate + succinyl-CoA → ATP + CoA + succinate  (cytoplasm)
   Genes: LSC2 [YGR244C] and LSC1 [YOR142W]

13. fumarate reductase
   FADH2 + fumarate ⇌ FAD + H+ + succinate  (cytoplasm)
   Genes: FRD1 [YEL047C]
   Note: model.S(606,350) curated (PR #222)

14. succinate dehydrogenase (ubiquinone-6)
   succinate + ubiquinone-6 ⇌ fumarate + ubiquinol-6  (cytoplasm)
   Genes: (SDH4 [YDR178W] and SDH9 [YJL045W] and SDH3 [YKL141W] and SDH2 [YLL041C]) or (SDH4 [YDR178W] and SDH3 [YKL141W] and SDH1 [YKL148C] and SDH2 [YLL041C]) or (SHH4 [YLR164W] and SDH9 [YJL045W] and SDH3 [YKL141W] and SDH2 [YLL041C])

15. fumarase
   fumarate + H2O ⇌ (S)-malate  (cytoplasm)
   Genes: FUM1 [YPL262W]

16. malate dehydrogenase
   (S)-malate + NAD ⇌ H+ + NADH + oxaloacetate  (cytoplasm)
   Genes: MDH1 [YKL085W]

17. citrate synthase
   acetyl-CoA + H2O + oxaloacetate → citrate + CoA + H+  (cytoplasm)
   Genes: CIT1 [YNR001C] or CIT3 [YPR001W]

18. citrate to cis-aconitate(3-)
   citrate ⇌ cis-aconitate + H2O  (cytoplasm)
   Genes: ACO1 [YLR304C]

19. isocitrate dehydrogenase
   isocitrate + NADP(+) → 2-oxoglutarate + CO2 + NADPH  (cytoplasm)
   Genes: IDP1 [YDL066W]

Subsystem: Citrate cycle (TCA cycle)